A KEGG organism pathway
Organism: Archaeoglobus veneficus (Prokaryotes > Archaea > Methanobacteriota > Archaeoglobus)
Genes are placed on KEGG's reference pathway by orthology. The organism may not use every step.

Reaction sequence 1
1) Sulfate => Adenylyl sulfate. ATP + Sulfate <=> Diphosphate + Adenylyl sulfate (R00529, EC 2.7.7.4). Catalysed by sulfate adenylyltransferase: Arcve_0420.
2) Adenylyl sulfate => Sulfite. AMP + Sulfite + FAD <=> Adenylyl sulfate + FADH2 (R08553, EC 1.8.99.2). Catalysed by adenylylsulfate reductase, subunit A: Arcve_0423; adenylylsulfate reductase, subunit B: Arcve_0422.
3) Sulfite => Protein-trisulfide. Protein-trisulfide + NAD+ + 3 H2O <=> Protein dithiol + Sulfite + NADH + H+ (R00861, EC 1.8.1.22). Catalysed by dissimilatory sulfite reductase alpha subunit: Arcve_1949; dissimilatory sulfite reductase beta subunit: Arcve_1948.
4) Protein-trisulfide => Hydrogen sulfide. Hydrogen sulfide + Protein dithiol + 2 p-Benzoquinone <=> Protein-trisulfide + 2 Hydroquinone (R13227, EC 1.8.5.10). Catalysed by [DsrC]-trisulfide reductase subunit M: Arcve_1689; [DsrC]-trisulfide reductase subunit K: Arcve_1688; [DsrC]-trisulfide reductase subunit J: Arcve_1687; [DsrC]-trisulfide reductase subunit O: Arcve_1691; [DsrC]-trisulfide reductase subunit P: Arcve_1690.

Further reactions
  Adenylyl sulfate => 3'-Phosphoadenylyl sulfate. ATP + Adenylyl sulfate <=> ADP + 3'-Phosphoadenylyl sulfate (R00509, EC 2.7.1.25). Catalysed by adenylylsulfate kinase: Arcve_1017.
  Links Hydrogen sulfide and Sulfur. Hydrogen sulfide + NAD+ <=> Sulfur + NADH + H+ (R10419, EC 1.8.1.18). Catalysed by CoA-dependent NAD(P)H sulfur oxidoreductase: Arcve_0623.
  Links Hydrogen sulfide and Sulfur. Hydrogen sulfide + NADP+ <=> Sulfur + NADPH + H+ (R10438, EC 1.8.1.18). Catalysed by CoA-dependent NAD(P)H sulfur oxidoreductase: Arcve_0623.

Name of this pathway: Sulfur cycle - Archaeoglobus veneficus
KEGG pathway ave01320
Class: Pathway map

Modules complete in this genome
  Dissimilatory sulfate reduction, sulfate => H2S (M00596)
  Sulfur reduction, sulfur => sulfide (M00986)
